Purine metabolism - Acinetobacter baumannii AB0057
KEGG pathway abn00230
Organism: Acinetobacter baumannii AB0057 (Prokaryotes > Bacteria > other Gammaproteobacteria > Acinetobacter)
Projected from a reference pathway through KEGG orthologs, so not all of it need apply to this organism.
Class: Metabolism > Nucleotide metabolism

[De novo purine biosynthesis, PRPP + glutamine => IMP (module M00048, complete in this genome)]
1. 5-Phospho-alpha-D-ribose 1-diphosphate + L-Glutamine => 5-Phosphoribosylamine. 5-Phosphoribosylamine + Diphosphate + L-Glutamate <=> L-Glutamine + 5-Phospho-alpha-D-ribose 1-diphosphate + H2O (R01072, EC 2.4.2.14). Catalysed by amidophosphoribosyltransferase: AB57_2607.
2. 5-Phosphoribosylamine => 5'-Phosphoribosylglycinamide. ATP + 5-Phosphoribosylamine + Glycine <=> ADP + Orthophosphate + 5'-Phosphoribosylglycinamide (R04144, EC 6.3.4.13). Catalysed by phosphoribosylamine---glycine ligase: AB57_2526.
3. 5'-Phosphoribosylglycinamide => 5'-Phosphoribosyl-N-formylglycinamide. 10-Formyltetrahydrofolate + 5'-Phosphoribosylglycinamide <=> Tetrahydrofolate + 5'-Phosphoribosyl-N-formylglycinamide (R04325, EC 2.1.2.2). Catalysed by phosphoribosylglycinamide formyltransferase 1: AB57_3015. Alternatively: Formate + ATP + 5'-Phosphoribosylglycinamide <=> ADP + Orthophosphate + 5'-Phosphoribosyl-N-formylglycinamide (R06974, EC 6.3.1.21). Catalysed by phosphoribosylglycinamide formyltransferase 2: AB57_1706.
4. 5'-Phosphoribosyl-N-formylglycinamide => 2-(Formamido)-N1-(5'-phosphoribosyl)acetamidine. ATP + 5'-Phosphoribosyl-N-formylglycinamide + L-Glutamine + H2O <=> ADP + Orthophosphate + 2-(Formamido)-N1-(5'-phosphoribosyl)acetamidine + L-Glutamate (R04463, EC 6.3.5.3). Catalysed by phosphoribosylformylglycinamidine synthase: AB57_2992.
5. 2-(Formamido)-N1-(5'-phosphoribosyl)acetamidine => Aminoimidazole ribotide. ATP + 2-(Formamido)-N1-(5'-phosphoribosyl)acetamidine <=> ADP + Orthophosphate + Aminoimidazole ribotide (R04208, EC 6.3.3.1). Catalysed by phosphoribosylformylglycinamidine cyclo-ligase: AB57_3014.
6. Aminoimidazole ribotide => 5-Carboxyamino-1-(5-phospho-D-ribosyl)imidazole. ATP + Aminoimidazole ribotide + HCO3- <=> ADP + Orthophosphate + 5-Carboxyamino-1-(5-phospho-D-ribosyl)imidazole (R07404, EC 6.3.4.18). Catalysed by 5-(carboxyamino)imidazole ribonucleotide synthase: AB57_0043.
7. 5-Carboxyamino-1-(5-phospho-D-ribosyl)imidazole <=> 1-(5-Phospho-D-ribosyl)-5-amino-4-imidazolecarboxylate (R07405, EC 5.4.99.18). Catalysed by 5-(carboxyamino)imidazole ribonucleotide mutase: AB57_0042.
8. 1-(5-Phospho-D-ribosyl)-5-amino-4-imidazolecarboxylate <=> 1-(5'-Phosphoribosyl)-5-amino-4-(N-succinocarboxamide)-imidazole. ATP + 1-(5-Phospho-D-ribosyl)-5-amino-4-imidazolecarboxylate + L-Aspartate <=> ADP + Orthophosphate + 1-(5'-Phosphoribosyl)-5-amino-4-(N-succinocarboxamide)-imidazole (R04591, EC 6.3.2.6). Catalysed by phosphoribosylaminoimidazole-succinocarboxamide synthase: AB57_3878.
9. 1-(5'-Phosphoribosyl)-5-amino-4-(N-succinocarboxamide)-imidazole <=> 1-(5'-Phosphoribosyl)-5-amino-4-imidazolecarboxamide. 1-(5'-Phosphoribosyl)-5-amino-4-(N-succinocarboxamide)-imidazole <=> Fumarate + 1-(5'-Phosphoribosyl)-5-amino-4-imidazolecarboxamide (R04559, EC 4.3.2.2). Catalysed by adenylosuccinate lyase: AB57_2868.
10. 1-(5'-Phosphoribosyl)-5-amino-4-imidazolecarboxamide => 1-(5'-Phosphoribosyl)-5-formamido-4-imidazolecarboxamide. 10-Formyltetrahydrofolate + 1-(5'-Phosphoribosyl)-5-amino-4-imidazolecarboxamide <=> Tetrahydrofolate + 1-(5'-Phosphoribosyl)-5-formamido-4-imidazolecarboxamide (R04560, EC 2.1.2.3). Catalysed by phosphoribosylaminoimidazolecarboxamide formyltransferase / IMP cyclohydrolase: AB57_2525.
11. 1-(5'-Phosphoribosyl)-5-formamido-4-imidazolecarboxamide <=> IMP. IMP + H2O <=> 1-(5'-Phosphoribosyl)-5-formamido-4-imidazolecarboxamide (R01127, EC 3.5.4.10). Catalysed by phosphoribosylaminoimidazolecarboxamide formyltransferase / IMP cyclohydrolase: AB57_2525.

[Purine degradation, xanthine => urea (module M00546, complete in this genome)]
1. Xanthine => Urate. Xanthine + NAD+ + H2O <=> Urate + NADH + H+ (R02103, EC 1.17.1.4). Catalysed by xanthine dehydrogenase small subunit: AB57_2794; xanthine dehydrogenase large subunit: AB57_2793.
2. Urate => 5-Hydroxyisourate. Urate + NADH + H+ + Oxygen <=> 5-Hydroxyisourate + NAD+ + H2O (R09514, EC 1.14.13.113). Catalysed by FAD-dependent urate hydroxylase: AB57_3806.
3. 5-Hydroxyisourate => 5-Hydroxy-2-oxo-4-ureido-2,5-dihydro-1H-imidazole-5-carboxylate. 5-Hydroxyisourate + H2O <=> 5-Hydroxy-2-oxo-4-ureido-2,5-dihydro-1H-imidazole-5-carboxylate (R06601, EC 3.5.2.17). Catalysed by 5-hydroxyisourate hydrolase: AB57_2553, AB57_3803.
4. 5-Hydroxy-2-oxo-4-ureido-2,5-dihydro-1H-imidazole-5-carboxylate => (S)-Allantoin. 5-Hydroxy-2-oxo-4-ureido-2,5-dihydro-1H-imidazole-5-carboxylate <=> (S)-Allantoin + CO2 (R06604, EC 4.1.1.97). Catalysed by 2-oxo-4-hydroxy-4-carboxy-5-ureidoimidazoline decarboxylase: AB57_3802.
5. (S)-Allantoin <=> Allantoate. (S)-Allantoin + H2O <=> Allantoate (R02425, EC 3.5.2.5). Catalysed by allantoinase: AB57_3801.
6. Allantoate <=> Urea. Allantoate + H2O <=> (S)-Ureidoglycolate + Urea (R02422, EC 3.5.3.4). Catalysed by allantoicase: AB57_3807.

[Adenine ribonucleotide degradation, AMP => Urate (module M00958, complete in this genome)]
1. AMP => IMP. Reaction R00181. No gene is listed for this step.
2. IMP => Inosine. IMP + H2O <=> Inosine + Orthophosphate (R01126, EC 3.1.3.5, 3.1.3.-). Catalysed by 5'-nucleotidase: AB57_1986; 5'/3'-nucleotidase: AB57_2860; GMP/IMP 5'-nucleotidase: AB57_2305.
3. From the substrate of step 1: AMP => Adenosine. AMP + H2O <=> Adenosine + Orthophosphate (R00183, EC 3.1.3.5). Catalysed by 5'-nucleotidase: AB57_1986; 5'/3'-nucleotidase: AB57_2860.
4. Adenosine => Inosine. Adenosine + H2O <=> Inosine + Ammonia (R01560, EC 3.5.4.4). Catalysed by adenosine deaminase: AB57_0763; purine-nucleoside/S-methyl-5'-thioadenosine phosphorylase / adenosine deaminase: AB57_0890.
5. Inosine <=> Hypoxanthine. Inosine + Orthophosphate <=> Hypoxanthine + alpha-D-Ribose 1-phosphate (R01863, EC 2.4.2.1). Catalysed by purine-nucleoside/S-methyl-5'-thioadenosine phosphorylase / adenosine deaminase: AB57_0890; purine/pyrimidine-nucleoside phosphorylase: AB57_0404.
6. Hypoxanthine => Xanthine. Hypoxanthine + NAD+ + H2O <=> Xanthine + NADH + H+ (R01768, EC 1.17.1.4). Catalysed by xanthine dehydrogenase small subunit: AB57_2794; xanthine dehydrogenase large subunit: AB57_2793.
7. Xanthine => Urate. Reaction R02103 (AB57_2794, AB57_2793), as in step 1 of module M00546.

[Guanine ribonucleotide biosynthesis, IMP => GDP,GTP (module M00050, complete in this genome)]
1. IMP => Xanthosine 5'-phosphate. IMP + NAD+ + H2O <=> Xanthosine 5'-phosphate + NADH + H+ (R01130, EC 1.1.1.205). Catalysed by IMP dehydrogenase: AB57_3770.
2. Xanthosine 5'-phosphate => GMP. ATP + Xanthosine 5'-phosphate + Ammonia <=> AMP + Diphosphate + GMP (R01230, EC 6.3.5.2). Catalysed by GMP synthase (glutamine-hydrolysing): AB57_0170, AB57_2438. Alternatively: ATP + Xanthosine 5'-phosphate + L-Glutamine + H2O <=> AMP + Diphosphate + GMP + L-Glutamate (R01231, EC 6.3.5.2). Catalysed by GMP synthase (glutamine-hydrolysing): AB57_0170, AB57_2438.
3. GMP <=> GDP. ATP + GMP <=> ADP + GDP (R00332, EC 2.7.4.8). Catalysed by guanylate kinase: AB57_3627.
4. GDP <=> GTP. ATP + GDP <=> ADP + GTP (R00330, EC 2.7.4.6). Catalysed by nucleoside-diphosphate kinase: AB57_0600.

[Adenine ribonucleotide biosynthesis, IMP => ADP,ATP (module M00049, complete in this genome)]
1. IMP => N6-(1,2-Dicarboxyethyl)-AMP. GTP + IMP + L-Aspartate <=> GDP + Orthophosphate + N6-(1,2-Dicarboxyethyl)-AMP (R01135, EC 6.3.4.4). Catalysed by adenylosuccinate synthase: AB57_1315.
2. N6-(1,2-Dicarboxyethyl)-AMP => AMP. N6-(1,2-Dicarboxyethyl)-AMP <=> Fumarate + AMP (R01083, EC 4.3.2.2). Catalysed by adenylosuccinate lyase: AB57_2868.
3. AMP <=> ADP. ATP + AMP <=> 2 ADP (R00127, EC 2.7.4.3). Catalysed by adenylate kinase: AB57_1103.
4. ADP <=> ATP. ATP + NDP <=> ADP + Nucleoside triphosphate (R00331, EC 2.7.4.6). Catalysed by nucleoside-diphosphate kinase: AB57_0600.

[Deoxyribonucleotide biosynthesis, ADP/GDP/CDP/UDP => dATP/dGTP/dCTP/dUTP (module M00053, complete in this genome)]
1. ADP => dADP. dADP + Thioredoxin disulfide + H2O <=> Thioredoxin + ADP (R02017, EC 1.17.4.1). Catalysed by ribonucleoside-diphosphate reductase alpha chain: AB57_0794; ribonucleoside-diphosphate reductase beta chain: AB57_0792.
2. dADP <=> dATP. ATP + dADP <=> ADP + dATP (R01137, EC 2.7.4.6). Catalysed by nucleoside-diphosphate kinase: AB57_0600.
3. New starting compound: GDP => dGDP. dGDP + Thioredoxin disulfide + H2O <=> GDP + Thioredoxin (R02019, EC 1.17.4.1). Catalysed by ribonucleoside-diphosphate reductase alpha chain: AB57_0794; ribonucleoside-diphosphate reductase beta chain: AB57_0792.
4. dGDP <=> dGTP. ATP + dGDP <=> ADP + dGTP (R01857, EC 2.7.4.6). Catalysed by nucleoside-diphosphate kinase: AB57_0600.
5. New starting compound: CDP => dCDP. dCDP + Thioredoxin disulfide + H2O <=> Thioredoxin + CDP (R02024, EC 1.17.4.1). Catalysed by ribonucleoside-diphosphate reductase alpha chain: AB57_0794; ribonucleoside-diphosphate reductase beta chain: AB57_0792.
6. dCDP => dCTP. ATP + dCDP <=> ADP + dCTP (R02326, EC 2.7.4.6). Catalysed by nucleoside-diphosphate kinase: AB57_0600.
7. New starting compound: UDP => dUDP. dUDP + Thioredoxin disulfide + H2O <=> Thioredoxin + UDP (R02018, EC 1.17.4.1). Catalysed by ribonucleoside-diphosphate reductase alpha chain: AB57_0794; ribonucleoside-diphosphate reductase beta chain: AB57_0792.
8. dUDP => dUTP. ATP + dUDP <=> ADP + dUTP (R02331, EC 2.7.4.6). Catalysed by nucleoside-diphosphate kinase: AB57_0600.

[Guanine ribonucleotide degradation, GMP => Urate (module M00959, complete in this genome)]
1. GMP => Guanosine. GMP + H2O <=> Guanosine + Orthophosphate (R01227, EC 3.1.3.5, 3.1.3.-). Catalysed by 5'-nucleotidase: AB57_1986; 5'/3'-nucleotidase: AB57_2860; GMP/IMP 5'-nucleotidase: AB57_2305.
2. Guanosine <=> Guanine. Guanosine + Orthophosphate <=> Guanine + alpha-D-Ribose 1-phosphate (R02147, EC 2.4.2.1). Catalysed by purine-nucleoside/S-methyl-5'-thioadenosine phosphorylase / adenosine deaminase: AB57_0890; purine/pyrimidine-nucleoside phosphorylase: AB57_0404.
3. Guanine => Xanthine. Guanine + H2O <=> Xanthine + Ammonia (R01676, EC 3.5.4.3). Catalysed by guanine deaminase: AB57_0033, AB57_1498.
4. Xanthine => Urate. Reaction R02103 (AB57_2794, AB57_2793), as in step 1 of module M00546.

[Further reactions]
* D-Ribose 5-phosphate => 5-Phospho-alpha-D-ribose 1-diphosphate. ATP + D-Ribose 5-phosphate <=> AMP + 5-Phospho-alpha-D-ribose 1-diphosphate (R01049, EC 2.7.6.1). Catalysed by ribose-phosphate pyrophosphokinase: AB57_2115, AB57_0882.
* Adenine => Hypoxanthine. Adenine + H2O <=> Hypoxanthine + Ammonia (R01244, EC 3.5.4.2). Catalysed by adenine deaminase: AB57_1219.
* Hypoxanthine => IMP. IMP + Diphosphate <=> Hypoxanthine + 5-Phospho-alpha-D-ribose 1-diphosphate (R01132, EC 2.4.2.8). Catalysed by hypoxanthine phosphoribosyltransferase: AB57_0031.
* dAMP <=> dADP. ATP + dAMP <=> ADP + dADP (R01547, EC 2.7.4.3). Catalysed by adenylate kinase: AB57_1103.
* dAMP <=> Deoxyadenosine. dAMP + H2O <=> Deoxyadenosine + Orthophosphate (R02088, EC 3.1.3.5). Catalysed by 5'-nucleotidase: AB57_1986; 5'/3'-nucleotidase: AB57_2860.
* Deoxyadenosine => Deoxyinosine. Deoxyadenosine + H2O <=> Deoxyinosine + Ammonia (R02556, EC 3.5.4.4). Catalysed by adenosine deaminase: AB57_0763.
* Adenosine <=> Adenine. Adenosine + Orthophosphate <=> Adenine + alpha-D-Ribose 1-phosphate (R01561, EC 2.4.2.1). Catalysed by purine-nucleoside/S-methyl-5'-thioadenosine phosphorylase / adenosine deaminase: AB57_0890; purine/pyrimidine-nucleoside phosphorylase: AB57_0404.
* Xanthine => Xanthosine 5'-phosphate. Xanthosine 5'-phosphate + Diphosphate <=> Xanthine + 5-Phospho-alpha-D-ribose 1-diphosphate (R02142, EC 2.4.2.22, 2.4.2.8). Catalysed by hypoxanthine phosphoribosyltransferase: AB57_0031; xanthine phosphoribosyltransferase: AB57_3483.
* Xanthosine 5'-phosphate => Xanthosine. Xanthosine 5'-phosphate + H2O <=> Xanthosine + Orthophosphate (R02719, EC 3.1.3.5). Catalysed by 5'-nucleotidase: AB57_1986; 5'/3'-nucleotidase: AB57_2860.
* Xanthosine <=> Xanthine. Xanthosine + Orthophosphate <=> Xanthine + alpha-D-Ribose 1-phosphate (R02297, EC 2.4.2.1). Catalysed by purine/pyrimidine-nucleoside phosphorylase: AB57_0404.
* (S)-Allantoin <=> (R)(-)-Allantoin (R03925, EC 5.1.99.3). Catalysed by allantoin racemase: AB57_1678.
* (S)-Ureidoglycolate <=> Urea + Glyoxylate. (S)-Ureidoglycolate <=> Glyoxylate + Urea (R00776, EC 4.3.2.3). Catalysed by ureidoglycolate lyase: AB57_3808.
* Urea => HCO3- + Ammonia. Urea + 2 H2O <=> HCO3- + 2 Ammonia (R13420, EC 3.5.1.5). Catalysed by urease subunit alpha: AB57_1094; urease subunit beta: AB57_1093; urease subunit gamma: AB57_1092.
* P1,P4-Bis(5'-adenosyl)tetraphosphate => ADP. P1,P4-Bis(5'-adenosyl)tetraphosphate + H2O <=> 2 ADP (R00125, EC 3.6.1.41). Catalysed by bis(5'-nucleosyl)-tetraphosphatase (symmetrical): AB57_3448.
* ATP => AMP. ATP + H2O <=> AMP + Diphosphate (R00087, EC 3.6.1.9). Catalysed by nucleoside triphosphate diphosphatase: AB57_0685.
* ATP => 3',5'-Cyclic AMP. ATP <=> 3',5'-Cyclic AMP + Diphosphate (R00089, EC 4.6.1.1). Catalysed by adenylate cyclase: AB57_1850.
* 3',5'-Cyclic AMP => AMP. 3',5'-Cyclic AMP + H2O <=> AMP (R00191, EC 3.1.4.53). Catalysed by 3',5'-cyclic-AMP phosphodiesterase: AB57_0338.
* Guanine => GMP. GMP + Diphosphate <=> Guanine + 5-Phospho-alpha-D-ribose 1-diphosphate (R01229, EC 2.4.2.22, 2.4.2.8). Catalysed by hypoxanthine phosphoribosyltransferase: AB57_0031; xanthine phosphoribosyltransferase: AB57_3483.
* dGTP => dGMP. dGTP + H2O <=> dGMP + Diphosphate (R01855, EC 3.6.1.-). Catalysed by XTP/dITP diphosphohydrolase: AB57_0572.
* dGMP <=> Deoxyguanosine. dGMP + H2O <=> Deoxyguanosine + Orthophosphate (R01968, EC 3.1.3.5). Catalysed by 5'-nucleotidase: AB57_1986; 5'/3'-nucleotidase: AB57_2860.
* dGMP <=> dGDP. ATP + dGMP <=> ADP + dGDP (R02090, EC 2.7.4.8). Catalysed by guanylate kinase: AB57_3627.
* N6-Succino-2-amino-2'-deoxyadenylate => dZMP. N6-Succino-2-amino-2'-deoxyadenylate <=> dZMP + Fumarate (R12851, EC 4.3.2.2). Catalysed by adenylosuccinate lyase: AB57_2868.
* dZMP => dZDP. dZMP + ATP <=> dZDP + ADP (R12852, EC 2.7.4.8). Catalysed by guanylate kinase: AB57_3627.
* dZDP => dZTP. dZDP + ATP <=> dZTP + ADP (R12853, EC 2.7.4.6). Catalysed by nucleoside-diphosphate kinase: AB57_0600.
* dGTP => Deoxyguanosine. dGTP + H2O <=> Deoxyguanosine + Triphosphate (R01856, EC 3.1.5.1). Catalysed by dGTPase: AB57_2993.
* GTP => GMP. GTP + H2O <=> GMP + Diphosphate (R00426, EC 3.6.1.9). Catalysed by nucleoside triphosphate diphosphatase: AB57_0685.
* GTP => Guanosine 3'-diphosphate 5'-triphosphate. ATP + GTP <=> AMP + Guanosine 3'-diphosphate 5'-triphosphate (R00429, EC 2.7.6.5). Catalysed by GTP pyrophosphokinase: AB57_0683; GTP diphosphokinase / guanosine-3',5'-bis(diphosphate) 3'-diphosphatase: AB57_3629.
* Guanosine 3'-diphosphate 5'-triphosphate <=> Guanosine 3',5'-bis(diphosphate). Guanosine 3'-diphosphate 5'-triphosphate + H2O <=> Guanosine 3',5'-bis(diphosphate) + Orthophosphate (R03409, EC 3.6.1.11, 3.6.1.40). Catalysed by exopolyphosphatase / guanosine-5'-triphosphate,3'-diphosphate pyrophosphatase: AB57_0710.
* Guanosine 3',5'-bis(diphosphate) <=> GDP. Guanosine 3',5'-bis(diphosphate) + H2O <=> GDP + Diphosphate (R00336, EC 3.1.7.2). Catalysed by GTP diphosphokinase / guanosine-3',5'-bis(diphosphate) 3'-diphosphatase: AB57_3629.
* GTP => 3',5'-Cyclic GMP. GTP <=> 3',5'-Cyclic GMP + Diphosphate (R00434, EC 4.6.1.1). Catalysed by adenylate cyclase: AB57_1850.
* IDP <=> ITP. ATP + IDP <=> ADP + ITP (R00722, EC 2.7.4.6). Catalysed by nucleoside-diphosphate kinase: AB57_0600.
* ITP => IMP. ITP + H2O <=> IMP + Diphosphate (R00720, EC 3.6.1.66). Catalysed by XTP/dITP diphosphohydrolase: AB57_0572; nucleoside triphosphate diphosphatase: AB57_0685.
* ADP-ribose => D-Ribose 5-phosphate. ADP-ribose + H2O <=> AMP + D-Ribose 5-phosphate (R01054, EC 3.6.1.13, 3.6.1.-). Catalysed by ADP-ribose diphosphatase: AB57_0339.
* alpha-D-Ribose 1-phosphate <=> D-Ribose 5-phosphate (R01057, EC 5.4.2.2). Catalysed by phosphomannomutase / phosphoglucomutase: AB57_0935.
* XTP => Xanthosine 5'-phosphate. XTP + H2O <=> Xanthosine 5'-phosphate + Diphosphate (R02720, EC 3.6.1.66). Catalysed by XTP/dITP diphosphohydrolase: AB57_0572.
* dIDP <=> dITP. ATP + dIDP <=> ADP + dITP (R03530, EC 2.7.4.6). Catalysed by nucleoside-diphosphate kinase: AB57_0600.
* dITP => 2'-Deoxyinosine 5'-phosphate. dITP + H2O <=> 2'-Deoxyinosine 5'-phosphate + Diphosphate (R03531, EC 3.6.1.66). Catalysed by XTP/dITP diphosphohydrolase: AB57_0572.
* 3'-AMP => Adenosine. 3'-AMP + H2O <=> Adenosine + Orthophosphate (R01562, EC 3.1.3.6). Catalysed by 5'/3'-nucleotidase: AB57_2860.
* Guanosine 3'-phosphate => Guanosine. Guanosine 3'-phosphate + H2O <=> Guanosine + Orthophosphate (R02148, EC 3.1.3.6). Catalysed by 5'/3'-nucleotidase: AB57_2860.
* Sulfate => Adenylyl sulfate. ATP + Sulfate <=> Diphosphate + Adenylyl sulfate (R00529, EC 2.7.7.4). Catalysed by sulfate adenylyltransferase subunit 1: AB57_1081; sulfate adenylyltransferase subunit 2: AB57_1080.

[Modules complete in this genome]
* De novo purine biosynthesis, PRPP + glutamine => IMP (M00048)
* Adenine ribonucleotide biosynthesis, IMP => ADP,ATP (M00049)
* Guanine ribonucleotide biosynthesis, IMP => GDP,GTP (M00050)
* Deoxyribonucleotide biosynthesis, ADP/GDP/CDP/UDP => dATP/dGTP/dCTP/dUTP (M00053)
* PRPP biosynthesis, ribose-5P => PRPP (M00005)
* Purine degradation, xanthine => urea (M00546)
* Guanine ribonucleotide degradation, GMP => Urate (M00959)
* Adenine ribonucleotide degradation, AMP => Urate (M00958)
